One subsystem of Gut microbiome atlas model msp_0710, a genome-scale metabolic model of [Bacteroides] sp. CAG:927 (metagenomic species pangenome msp_0710): 16 reactions.
The model file names no subsystems; reactions are grouped by the subsystem or pathway that their identifiers have in BiGG, VMH, KEGG or MetaCyc, so a group may be only a fragment of its pathway.

reaction | equation | compartment | EC | gene rule | PMID
(R)-Mevalonate:NAD+ oxidoreductase (CoA-acetylating) | 2 NAD + CoA + Mevalonic acid <=> 2 NADH + 2 H+ + HMG-CoA | cytosol | 1.1.1.88 | - | -
ATP:(R)-5-phosphomevalonate phosphotransferase | ATP + 5-phosphomevalonate <=> ADP + 5-diphosphomevalonate | cytosol | 2.7.4.2 | - | -
ATP:(R)-5-diphosphomevalonate carboxy-lyase (dehydrating) | ATP + 5-diphosphomevalonate => ADP + Phosphate + CO2 + Isopentenyldiphosphate | cytosol | 4.1.1.33 | - | -
Isopentenyl-diphosphate delta3-delta2-isomerase | Isopentenyldiphosphate <=> DMAPP | cytosol | 5.3.3.2 | - | -
Dimethylallyl-diphosphate:isopentenyl-diphosphate | Isopentenyldiphosphate + DMAPP => PPi + Geranyldiphosphate | cytosol | 2.5.1.1, 2.5.1.10, 2.5.1.29 | - | -
Geranyl-diphosphate:isopentenyl-diphosphate geranyltrans-transferase | Isopentenyldiphosphate + Geranyldiphosphate => PPi + Farnesyldiphosphate | cytosol | 2.5.1.1, 2.5.1.10, 2.5.1.29 | - | -
trans,trans-Farnesyl-diphosphate:isopentenyl-diphosphate | Isopentenyldiphosphate + Farnesyldiphosphate => PPi + Geranylgeranyl diphosphate | cytosol | 2.5.1.29 | - | -
decaprenyl synthase | 7 Isopentenyldiphosphate + Farnesyldiphosphate => 7 PPi + all trans Decaprenyl diphosphate | cytosol | 2.5.1.91 | - | -
di-trans,poly-cis-Decaprenyl-diphosphate:isopentenyl-diphosphate | 7 Isopentenyldiphosphate + trans,trans,cis-Geranylgeranyl diphosphate => 7 PPi + Bactoprenyl diphosphate | cytosol | 2.5.1.31 | - | -
CTP: 2-C-Methyl-D-erythritol 4-phosphate cytidylyltransferase | CTP + 2-C-methyl-D-erythritol4-phosphate <=> PPi + 4--cytidine5-diphospho-2-C-methyl-D-erythritol | cytosol | 2.7.7.60 | - | -
ATP: 4-(Cytidine 5'-diphospho)-2-C-methyl-D-erythritol | ATP + 4--cytidine5-diphospho-2-C-methyl-D-erythritol <=> ADP + 2-phospho-4--cytidine5-diphospho-2-C-methyl-D-erythritol | cytosol | 2.7.1.148 | - | -
2-Phospho-4-(cytidine 5'-diphospho)-2-C-methyl-D-erythritol | CMP + 2-C-methyl-D-erythritol2-4-cyclodiphosphate => 2-phospho-4--cytidine5-diphospho-2-C-methyl-D-erythritol | cytosol | 4.6.1.12 | - | -
1-Deoxy-D-xylulose-5-phosphate isomeroreductase | NADP + 2-C-methyl-D-erythritol4-phosphate <=> NADPH + H+ + 1-deoxy-D-xylulose5-phosphate | cytosol | 1.1.1.267 | - | -
(E)-4-hydroxy-3-methylbut-2-en-1-yl-diphosphate:oxidized ferredoxinoxidoreductase (hydrating) | 2-C-methyl-D-erythritol2-4-cyclodiphosphate + 2 Reducedferredoxin <=> H2O + 1-Hydroxy-2-methyl-2-butenyl 4-diphosphate + 2 Oxidizedferredoxin | cytosol | 1.17.7.1 | - | -
isopentenyl-diphosphate:NAD(P)+ oxidoreductase | NADPH + H+ + 1-Hydroxy-2-methyl-2-butenyl 4-diphosphate => H2O + NADP + Isopentenyldiphosphate | cytosol | 1.17.1.2 | - | -
1-hydroxy-2-methyl-2-(E)-butenyl 4-diphosphate reductase (dmpp) | NADH + H+ + 1-Hydroxy-2-methyl-2-butenyl 4-diphosphate => H2O + NAD + DMAPP | cytosol | 1.17.1.2 | - | -

Subsystem: Terpenoid backbone biosynthesis